# Nicotinate and nicotinamide metabolism - Granulibacter bethesdensis CGDNIH1
KEGG pathway gbe00760
Organism: Granulibacter bethesdensis CGDNIH1 (Prokaryotes > Bacteria > Alphaproteobacteria > Granulibacter)
Derived from the reference map by orthology, which does not show that the pathway is active here.
Class: Metabolism > Metabolism of cofactors and vitamins

NAD biosynthesis, aspartate => quinolinate => NAD (module M00115, complete in this genome):
1. L-Aspartate => Iminoaspartate. L-Aspartate + Oxygen <=> Iminoaspartate + Hydrogen peroxide (R00481, EC 1.4.3.16). Catalysed by L-aspartate oxidase: GbCGDNIH1_0641.
2. Iminoaspartate => Quinolinate. Quinolinate + 2 H2O + Orthophosphate <=> Iminoaspartate + Glycerone phosphate (R04292, EC 2.5.1.72). Catalysed by quinolinate synthase: GbCGDNIH1_0640.
3. Quinolinate => Nicotinate D-ribonucleotide. Nicotinate D-ribonucleotide + Diphosphate + CO2 <=> Quinolinate + 5-Phospho-alpha-D-ribose 1-diphosphate (R03348, EC 2.4.2.19). Catalysed by nicotinate-nucleotide pyrophosphorylase (carboxylating): GbCGDNIH1_0642.
4. Nicotinate D-ribonucleotide <=> Deamino-NAD+. ATP + Nicotinate D-ribonucleotide <=> Diphosphate + Deamino-NAD+ (R03005, EC 2.7.7.18). Catalysed by nicotinate-nucleotide adenylyltransferase: GbCGDNIH1_1709.
5. Deamino-NAD+ => NAD+. ATP + Deamino-NAD+ + L-Glutamine + H2O <=> AMP + Diphosphate + NAD+ + L-Glutamate (R00257, EC 6.3.5.1). Catalysed by NAD+ synthase (glutamine-hydrolysing): GbCGDNIH1_0287.

Further reactions:
Succinate semialdehyde => Succinate. Succinate semialdehyde + NAD+ + H2O <=> Succinate + NADH + H+ (R00713, EC 1.2.1.16). Catalysed by succinate-semialdehyde dehydrogenase / glutarate-semialdehyde dehydrogenase: GbCGDNIH1_1537.
Succinate semialdehyde => Succinate. Succinate semialdehyde + NADP+ + H2O <=> Succinate + NADPH + H+ (R00714, EC 1.2.1.16, 1.2.1.79). Catalysed by succinate-semialdehyde dehydrogenase / glutarate-semialdehyde dehydrogenase: GbCGDNIH1_1537.
Nicotinate D-ribonucleotide <=> Nicotinate. Nicotinate D-ribonucleotide + Diphosphate + ADP + Orthophosphate <=> Nicotinate + 5-Phospho-alpha-D-ribose 1-diphosphate + ATP + H2O + H+ (R01724, EC 6.3.4.21). Catalysed by nicotinate phosphoribosyltransferase: GbCGDNIH1_1419.
Deamino-NAD+ => Nicotinate D-ribonucleotide. Deamino-NAD+ + H2O <=> AMP + Nicotinate D-ribonucleotide (R03004, EC 3.6.1.9). Catalysed by nucleoside triphosphate diphosphatase: GbCGDNIH1_1126.
NAD+ => Nicotinamide D-ribonucleotide. NAD+ + H2O <=> AMP + Nicotinamide D-ribonucleotide (R00103, EC 3.6.1.9). Catalysed by nucleoside triphosphate diphosphatase: GbCGDNIH1_1126.
Nicotinamide D-ribonucleotide <=> NAD+. ATP + Nicotinamide D-ribonucleotide <=> Diphosphate + NAD+ (R00137, EC 2.7.7.18). Catalysed by nicotinate-nucleotide adenylyltransferase: GbCGDNIH1_1709.
NAD+ => NADP+. ATP + NAD+ <=> ADP + NADP+ (R00104, EC 2.7.1.23). Catalysed by NAD+ kinase: GbCGDNIH1_0329.
NAD+ <=> NADP+. NADPH + NAD+ <=> NADP+ + NADH (R00112, EC 1.6.1.1). Catalysed by NAD(P) transhydrogenase: GbCGDNIH1_1246.
Nicotinamide D-ribonucleotide => Nicotinate D-ribonucleotide. Nicotinamide D-ribonucleotide + H2O <=> Nicotinate D-ribonucleotide + Ammonia (R02322, EC 3.5.1.42). Catalysed by nicotinamide-nucleotide amidase: GbCGDNIH1_1192.

Modules complete in this genome:
NAD biosynthesis, aspartate => quinolinate => NAD (M00115)
